A KEGG organism pathway
Organism: Afipia carboxidovorans OM5 (Mississippi) (Prokaryotes > Bacteria > Alphaproteobacteria > Afipia)
Genes are placed on KEGG's reference pathway by orthology. The organism may not use every step.

## Reactions
- Benzoyl phosphate => Benzoate. Benzoyl phosphate + H2O <=> Benzoate + Orthophosphate (R01421, EC 3.6.1.7). Catalysed by acylphosphatase: OCAR_5738.
- Phenol => 4-Hydroxybenzoate. 4-Hydroxybenzoate <=> Phenol + CO2 (R01238, EC 4.1.1.61). Catalysed by flavin prenyltransferase: OCAR_6029.
- Benzonitrile => Benzoate. Benzonitrile + 2 H2O <=> Benzoate + Ammonia (R05591, EC 3.5.5.1). Catalysed by nitrilase: OCAR_6805.
- Benzamide => Benzoate. Benzamide + H2O <=> Benzoate + Ammonia (R05590, EC 3.5.1.4). Catalysed by amidase: OCAR_4104.

Name of this pathway: Aminobenzoate degradation - Afipia carboxidovorans OM5 (Mississippi)
KEGG pathway oca00627
Class: Metabolism > Xenobiotics biodegradation and metabolism
